Cardiolipin Biosynthesis CL(8:0/i-20:0/i-21:0/25:0) (SMP0526469)

Organism: Mus musculus
Category: Metabolite Pathway / Metabolic

Description
Cardiolipin (CL) is an important component of the inner mitochondrial membrane where it constitutes about 20% of the total lipid composition. It is essential for the optimal function of numerous enzymes that are involved in mitochondrial energy metabolism (Wikipedia). Cardiolipin biosynthesis occurs mainly in the mitochondria, but there also exists an alternative synthesis route for CDP-diacylglycerol that takes place in the endoplasmic reticulum. This second route may supplement this pathway. All membrane-localized enzymes are coloured dark green in the image. First, dihydroxyacetone phosphate (or glycerone phosphate) from glycolysis is used by the cytosolic enzyme glycerol-3-phosphate dehydrogenase [NAD(+)] to synthesize sn-glycerol 3-phosphate. Second, the mitochondrial outer membrane enzyme glycerol-3-phosphate acyltransferase esterifies an acyl-group to the sn-1 position of sn-glycerol 3-phosphate to form 1-acyl-sn-glycerol 3-phosphate (lysophosphatidic acid or LPA). Third, the enzyme 1-acyl-sn-glycerol-3-phosphate acyltransferase converts LPA into phosphatidic acid (PA or 1,2-diacyl-sn-glycerol 3-phosphate) by esterifying an acyl-group to the sn-2 position of the glycerol backbone. PA is then transferred to the inner mitochondrial membrane to continue cardiolipin synthesis. Fourth, magnesium-dependent phosphatidate cytidylyltransferase catalyzes the conversion of PA into CDP-diacylglycerol. Fifth, CDP-diacylglycerol--glycerol-3-phosphate 3-phosphatidyltransferase synthesizes phosphatidylglycerophosphate (PGP). Sixth, phosphatidylglycerophosphatase and protein-tyrosine phosphatase dephosphorylates PGP to form phosphatidylglycerol (PG). Last, cardiolipin synthase catalyzes the synthesis of cardiolipin by transferring a phosphatidyl group from a second CDP-diacylglycerol to PG. It requires a divalent metal cation cofactor.

Reactions among these elements
1. Dihydroxyacetone phosphate + NADH => Glycerol 3-phosphate + NAD; enzyme: Glycerol-3-phosphate dehydrogenase [NAD(+)], cytoplasmic (Gpd1)
2. Octanoyl-CoA + Glycerol 3-phosphate => Coenzyme A + LysoPA(8:0/0:0); enzyme: Glycerol-3-phosphate acyltransferase (Gpam)
3. LysoPA(8:0/0:0) + Isoeicosanoyl-CoA => Coenzyme A + PA(8:0/i-20:0); enzyme: 1-Acyl-sn-glycerol-3-phosphate acyltransferase epsilon

Proteins
Glycerol-3-phosphate dehydrogenase [NAD(+)], cytoplasmic (Gpd1, P13707); Glycerol-3-phosphate dehydrogenase [NAD(+)], cytoplasmic (Gpd1, Q5DTS5); 1-Acyl-sn-glycerol-3-phosphate acyltransferase epsilon (Agpat5, Q9D1E8); 1-acyl-sn-glycerol-3-phosphate acyltransferase epsilon (Agpat5, Q8CGN6); Phosphatidate cytidylyltransferase 2 (Cds2, Q99L43); Phosphatidate cytidylyltransferase 2 (Cds2, Q6NSU1); CDP-diacylglycerol--glycerol-3-phosphate 3-phosphatidyltransferase, mitochondrial (Pgs1, Q8BHF7); CDP-diacylglycerol--glycerol-3-phosphate 3-phosphatidyltransferase, mitochondrial (Pgs1, Q8R4R7); Phosphatidylglycerophosphatase and protein-tyrosine phosphatase 1 (Ptpmt1, Q66GT5); Phosphatidylglycerophosphatase and protein-tyrosine phosphatase 1 (Ptpmt1, Q9D622); Glycerol-3-phosphate acyltransferase; Cardiolipin synthase

Genes in the diagram
Gpam, Crls1

Metabolites
Coenzyme A; Cytidine monophosphate; Cytidine triphosphate; Dihydroxyacetone phosphate; Glycerol 3-phosphate; Hydrogen Ion; Isoeicosanoyl-CoA; LysoPA(8:0/0:0); NAD; NADH; Octanoyl-CoA; PA(8:0/i-20:0); PG(16:0/16:0); Phosphate; Pyrophosphate; Water

References
PMID 3027100, PMID 3755721, PMID 3015943, PMID 1721057, PMID 16682971, PMID 16141072